Gut microbiome atlas model msp_0814: D-Glutamine and D-glutamate metabolism
Organism: Lachnoclostridium sp. An138 (metagenomic species pangenome msp_0814)
3 reactions.
The model file names no subsystems; reactions are grouped by the subsystem or pathway that their identifiers have in BiGG, VMH, KEGG or MetaCyc, so a group may be only a fragment of its pathway.

1. L-Glutamate racemase (rxn00193), EC 5.1.1.3
   L-Glutamate ⇌ D-Glutamate  (cytosol)

2. UDP-N-acetylmuramoyl-L-alanine:D-glutamate ligase(ADP-forming) (rxn02008), EC 6.3.2.9
   ATP + D-Glutamate + UDP-N-acetylmuramoyl-L-alanine → ADP + Phosphate + H+ + UDP-N-acetylmuramoyl-L-alanyl-D-glutamate  (cytosol)

3. UDP-N-acetylmuramate:L-alanine ligase (ADP-forming) (rxn02286), EC 6.3.2.8
   ATP + L-Alanine + UDP-MurNAc → ADP + Phosphate + H+ + UDP-N-acetylmuramoyl-L-alanine  (cytosol)